Pathway: Metabolic pathways - Alteromonas naphthalenivorans (part 6 of 8)
KEGG pathway alt01100
Organism: Alteromonas naphthalenivorans (Prokaryotes > Bacteria > other Gammaproteobacteria > Alteromonas)
Genes are placed on KEGG's reference pathway by orthology. The organism may not use every step.

[Further reactions]
Pantetheine 4'-phosphate <=> Dephospho-CoA. Dephospho-CoA + H2O <=> Pantetheine 4'-phosphate + AMP (R03036, EC 3.6.1.9). Catalysed by nucleoside triphosphate diphosphatase: ambt_14730.
Acetoacetyl-CoA <=> Acetoacetate. Succinyl-CoA + Acetoacetate <=> Succinate + Acetoacetyl-CoA (R00410, EC 2.8.3.5). Catalysed by 3-oxoacid CoA-transferase subunit A: ambt_07910; 3-oxoacid CoA-transferase subunit B: ambt_07905.
(S)-3-Hydroxybutanoyl-CoA <=> (R)-3-Hydroxybutanoyl-CoA (R03276, EC 5.1.2.3). Catalysed by 3-hydroxyacyl-CoA dehydrogenase / enoyl-CoA hydratase / 3-hydroxybutyryl-CoA epimerase: fadJ; 3-hydroxyacyl-CoA dehydrogenase / enoyl-CoA hydratase / 3-hydroxybutyryl-CoA epimerase / enoyl-CoA isomerase: fadB.
Crotonoyl-CoA <=> Butanoyl-CoA. Butanoyl-CoA + NAD+ <=> Crotonoyl-CoA + NADH + H+ (R01171, EC 1.3.1.44). Catalysed by enoyl-[acyl-carrier protein] reductase / trans-2-enoyl-CoA reductase (NAD+): ambt_00440.
3-Oxopropanoate <=> beta-Alanine. L-Alanine + 3-Oxopropanoate <=> Pyruvate + beta-Alanine (R00907, EC 2.6.1.18). Catalysed by beta-alanine--pyruvate transaminase: ambt_18375.
Propanoyl-CoA <=> Propanoyl phosphate. Propanoyl-CoA + Orthophosphate <=> Propanoyl phosphate + CoA (R00921, EC 2.3.1.8). Catalysed by phosphate acetyltransferase: ambt_11425.
Propanoyl-CoA <=> 2-Methylacetoacetyl-CoA. Propanoyl-CoA + Acetyl-CoA <=> CoA + 2-Methylacetoacetyl-CoA (R00927, EC 2.3.1.16). Catalysed by acetyl-CoA acyltransferase: ambt_06580, fadI, fadA.
Propanoyl-CoA <=> Enzyme N6-(S-propyldihydrolipoyl)lysine. Propanoyl-CoA + Enzyme N6-(dihydrolipoyl)lysine <=> CoA + Enzyme N6-(S-propyldihydrolipoyl)lysine (R10998, EC 2.3.1.168). Catalysed by 2-oxoisovalerate dehydrogenase E2 component (dihydrolipoyl transacylase): ambt_07975.
2,5-Dichloro-4-oxohex-2-enedioate <=> 2,5-Dichloro-carboxymethylenebut-2-en-4-olide. 2,5-Dichloro-carboxymethylenebut-2-en-4-olide + H2O <=> 2,5-Dichloro-4-oxohex-2-enedioate (R06835, EC 3.1.1.45). Catalysed by carboxymethylenebutenolidase: ambt_03155.
L-Glutamate <=> L-Glutamine. L-Glutamine + H2O <=> L-Glutamate + Ammonia (R00256, EC 3.5.1.2, 6.3.5.5). Catalysed by glutaminase: ambt_03740; carbamoyl-phosphate synthase large subunit: carB; carbamoyl-phosphate synthase small subunit: ambt_11475.
2-Oxoglutarate <=> L-Glutamate. 2 L-Glutamate + NADP+ <=> L-Glutamine + 2-Oxoglutarate + NADPH + H+ (R00114, EC 1.4.1.13). Catalysed by glutamate synthase (NADPH) large chain: gltB; glutamate synthase (NADPH) small chain: gltD.
L-Glutamate <=> (S)-1-Pyrroline-5-carboxylate. (S)-1-Pyrroline-5-carboxylate + NAD+ + 2 H2O <=> L-Glutamate + NADH + H+ (R00707, EC 1.2.1.88). Catalysed by RHH-type transcriptional regulator, proline utilization regulon repressor / proline dehydrogenase / delta 1-pyrroline-5-carboxylate dehydrogenase: ambt_15460.
2-Oxoglutarate <=> L-Glutamate. L-Glutamate + NAD+ + H2O <=> 2-Oxoglutarate + Ammonia + NADH + H+ (R00243, EC 1.4.1.2). Catalysed by glutamate dehydrogenase: ambt_08070.
Glycine + 2-Oxoglutarate <=> Glyoxylate + L-Glutamate. Glycine + H2O + Oxygen <=> Glyoxylate + Ammonia + Hydrogen peroxide (R00366, EC 1.4.3.3). Catalysed by D-amino-acid oxidase: ambt_05505.
(4R)-4-Hydroxy-2-oxoglutarate <=> L-erythro-4-Hydroxyglutamate. L-erythro-4-Hydroxyglutamate + 2-Oxoglutarate <=> (4R)-4-Hydroxy-2-oxoglutarate + L-Glutamate (R05052, EC 2.6.1.1). Catalysed by aspartate aminotransferase: ambt_09075.
L-erythro-4-Hydroxyglutamate <=> L-1-Pyrroline-3-hydroxy-5-carboxylate. L-1-Pyrroline-3-hydroxy-5-carboxylate + NAD+ + 2 H2O <=> L-erythro-4-Hydroxyglutamate + NADH + H+ (R04444, EC 1.2.1.88). Catalysed by RHH-type transcriptional regulator, proline utilization regulon repressor / proline dehydrogenase / delta 1-pyrroline-5-carboxylate dehydrogenase: ambt_15460.
L-erythro-4-Hydroxyglutamate <=> L-1-Pyrroline-3-hydroxy-5-carboxylate. L-1-Pyrroline-3-hydroxy-5-carboxylate + NADP+ + 2 H2O <=> L-erythro-4-Hydroxyglutamate + NADPH + H+ (R04445, EC 1.2.1.88). Catalysed by RHH-type transcriptional regulator, proline utilization regulon repressor / proline dehydrogenase / delta 1-pyrroline-5-carboxylate dehydrogenase: ambt_15460.
L-erythro-4-Hydroxyglutamate <=> L-4-Hydroxyglutamate semialdehyde. L-erythro-4-Hydroxyglutamate + NADH + H+ <=> L-4-Hydroxyglutamate semialdehyde + NAD+ + H2O (R05051, EC 1.2.1.88). Catalysed by RHH-type transcriptional regulator, proline utilization regulon repressor / proline dehydrogenase / delta 1-pyrroline-5-carboxylate dehydrogenase: ambt_15460.
(4R)-4-Hydroxy-2-oxoglutarate <=> L-erythro-4-Hydroxyglutamate. D-Aspartate + (4R)-4-Hydroxy-2-oxoglutarate <=> Oxaloacetate + L-erythro-4-Hydroxyglutamate (R05053, EC 2.6.1.21). Catalysed by D-alanine transaminase: ambt_09200.
L-Serine + Glyoxylate <=> Glycine + Hydroxypyruvate. L-Serine + Pyruvate <=> Hydroxypyruvate + L-Alanine (R00585, EC 2.6.1.51). Catalysed by alanine-glyoxylate transaminase / serine-glyoxylate transaminase / serine-pyruvate transaminase: ambt_08000.
Hydroxypyruvate <=> 2-Hydroxy-3-oxopropanoate (R01394, EC 5.3.1.22). Catalysed by hydroxypyruvate isomerase: ambt_16615.
Glycine <=> L-2-Amino-3-oxobutanoic acid. Acetyl-CoA + Glycine <=> CoA + L-2-Amino-3-oxobutanoic acid (R00371, EC 2.3.1.29). Catalysed by glycine C-acetyltransferase: ambt_18670.
L-Threonine <=> L-2-Amino-3-oxobutanoic acid. L-Threonine + NAD+ <=> L-2-Amino-3-oxobutanoic acid + NADH + H+ (R01465, EC 1.1.1.103). Catalysed by threonine 3-dehydrogenase: tdh (ambt_18665).
L-Aspartate <=> N-Acetyl-L-aspartate. N-Acetyl-L-aspartate + H2O <=> Acetate + L-Aspartate (R00488, EC 3.5.1.15). Catalysed by aspartoacylase: ambt_02255.
Acetate <=> Acetyl adenylate. ATP + Acetate <=> Diphosphate + Acetyl adenylate (R00316, EC 6.2.1.1). Catalysed by acetyl-CoA synthetase: ambt_00275.
Acetyl adenylate <=> Acetyl-CoA. Acetyl adenylate + CoA <=> AMP + Acetyl-CoA (R00236, EC 6.2.1.1). Catalysed by acetyl-CoA synthetase: ambt_00275.
Acetaldehyde <=> Acetate. Acetaldehyde + NAD+ + H2O <=> Acetate + NADH + H+ (R00710, EC 1.2.1.3). Catalysed by aldehyde dehydrogenase (NAD+): ambt_15795.
Acetaldehyde <=> Acetate. Acetaldehyde + NADP+ + H2O <=> Acetate + NADPH + H+ (R00711, EC 1.2.1.-). Catalysed by aldehyde dehydrogenase: ambt_01100.
Pyruvate <=> Acetyl-CoA. Pyruvate + CoA + NAD+ <=> Acetyl-CoA + CO2 + NADH + H+ (R00209, EC 1.2.1.104). Catalysed by pyruvate dehydrogenase E1 component: aceE (ambt_02315); dihydrolipoyl dehydrogenase: ambt_02325; pyruvate dehydrogenase E2 component (dihydrolipoyllysine-residue acetyltransferase): ambt_02320.
Pyruvate <=> (R)-Lactate. (R)-Lactate + Acceptor <=> Pyruvate + Reduced acceptor (R00297, EC 1.1.99.6). Catalysed by D-lactate dehydrogenase: ambt_15765.
Pyruvate <=> (R)-Lactate. (R)-Lactate + NAD+ <=> Pyruvate + NADH + H+ (R00704, EC 1.1.1.28). Catalysed by D-lactate dehydrogenase: ambt_07730.
Pyruvate <=> L-Cysteine. L-Cysteine + H2O <=> Hydrogen sulfide + Pyruvate + Ammonia (R00782, EC 4.4.1.13). Catalysed by cysteine-S-conjugate beta-lyase: ambt_01500, ambt_08350.
L-Cystine <=> Thiocysteine. L-Cystine + H2O <=> Pyruvate + Ammonia + Thiocysteine (R02408, EC 4.4.1.13). Catalysed by cysteine-S-conjugate beta-lyase: ambt_01500, ambt_08350.
L-Cysteate <=> 3-Sulfopyruvate. L-Cysteate + 2-Oxoglutarate <=> 3-Sulfopyruvate + L-Glutamate (R02433, EC 2.6.1.1). Catalysed by aspartate aminotransferase: ambt_09075.
Pyruvate <=> D-Alanine. D-Alanine + 2-Oxoglutarate <=> Pyruvate + D-Glutamate (R01148, EC 2.6.1.21). Catalysed by D-alanine transaminase: ambt_09200.
D-Alanine <=> D-Alanyl-D-alanine. ATP + 2 D-Alanine <=> ADP + Orthophosphate + D-Alanyl-D-alanine (R01150, EC 6.3.2.4). Catalysed by D-alanine-D-alanine ligase: ddl (ambt_02215).
Pyruvate <=> D-Alanine. D-Amino acid + Pyruvate <=> 2-Oxo acid + D-Alanine (R01344, EC 2.6.1.21). Catalysed by D-alanine transaminase: ambt_09200.
Pyruvate <=> Mercaptopyruvate. Mercaptopyruvate + Thioredoxin <=> Hydrogen sulfide + Pyruvate + Thioredoxin disulfide (R03105, EC 2.8.1.2). Catalysed by thiosulfate/3-mercaptopyruvate sulfurtransferase: ambt_08315.
L-Cysteine <=> D-Cysteine (R00903, EC 5.1.1.10). Catalysed by amino-acid racemase: ambt_21665.
3-Sulfinylpyruvate <=> 3-Sulfino-L-alanine. 3-Sulfino-L-alanine + 2-Oxoglutarate <=> 3-Sulfinylpyruvate + L-Glutamate (R02619, EC 2.6.1.1). Catalysed by aspartate aminotransferase: ambt_09075.
L-Cysteine + [Enzyme]-cysteine <=> [Enzyme]-S-sulfanylcysteine. [Enzyme]-cysteine + L-Cysteine <=> [Enzyme]-S-sulfanylcysteine + L-Alanine (R07460, EC 2.8.1.7). Catalysed by cysteine desulfurase: ambt_03910.
3-Sulfino-L-alanine <=> Hypotaurine. 3-Sulfino-L-alanine <=> Hypotaurine + CO2 (R02466, EC 4.1.1.15). Catalysed by glutamate decarboxylase: ambt_19515.
Taurine <=> L-Cysteate. L-Cysteate <=> Taurine + CO2 (R01682, EC 4.1.1.15). Catalysed by glutamate decarboxylase: ambt_19515.
Mercaptopyruvate <=> L-Cysteine. L-Cysteine + 2-Oxoglutarate <=> Mercaptopyruvate + Glutamate (R00896, EC 2.6.1.1). Catalysed by aspartate aminotransferase: ambt_09075.
Methylglyoxal <=> Hydroxyacetone. Methylglyoxal + NADPH + H+ <=> Hydroxyacetone + NADP+ (R02528, EC 1.1.1.-). Catalysed by NADP-dependent alcohol dehydrogenase: ambt_14425.
Phosphoenolpyruvate <=> Pyruvate. Nucleoside triphosphate + Pyruvate <=> NDP + Phosphoenolpyruvate (R02320, EC 2.7.1.40). Catalysed by pyruvate kinase: ambt_05805.
Phosphoenolpyruvate <=> Enolpyruvoyl-2-diphospho-5'-guanosine. Phosphoenolpyruvate + GTP <=> Enolpyruvoyl-2-diphospho-5'-guanosine + Diphosphate (R12646, EC 2.7.7.105). Catalysed by 2-phospho-L-lactate/phosphoenolpyruvate guanylyltransferase: ambt_18405.
Enolpyruvoyl-2-diphospho-5'-guanosine <=> Dehydro coenzyme F420-0. Enolpyruvoyl-2-diphospho-5'-guanosine + 7,8-Didemethyl-8-hydroxy-5-deazariboflavin <=> GMP + Dehydro coenzyme F420-0 (R12648, EC 2.7.8.28). Catalysed by LPPG:FO 2-phospho-L-lactate transferase: ambt_18400.
Oxaloacetate <=> L-Aspartate. L-Aspartate + H2O + Oxygen <=> Oxaloacetate + Ammonia + Hydrogen peroxide (R00357, EC 1.4.3.16). Catalysed by L-aspartate oxidase: ambt_04250.
Oxaloacetate <=> Pyruvate. Oxaloacetate + 2 Sodium cation <=> Pyruvate + CO2 + 2 Sodium cation (R12212, EC 7.2.4.2). Catalysed by oxaloacetate decarboxylase (Na+ extruding) subunit alpha: ambt_13065; oxaloacetate decarboxylase (Na+ extruding) subunit gamma: ambt_13070; carboxybiotin decarboxylase: ambt_13060.
Glyoxylate <=> Glycolate. Glycolate + NAD+ <=> Glyoxylate + NADH + H+ (R00717, EC 1.1.1.29). Catalysed by glycerate dehydrogenase: ambt_21845.
2-Oxoglutarate <=> Succinyl-CoA. 2-Oxoglutarate + CoA + NAD+ <=> Succinyl-CoA + CO2 + NADH + H+ (R08549, EC 1.2.1.105). Catalysed by 2-oxoglutarate dehydrogenase E1 component: sucA; dihydrolipoyl dehydrogenase: ambt_02325; 2-oxoglutarate dehydrogenase E2 component (dihydrolipoamide succinyltransferase): ambt_07580.
D-Glutamate <=> D-Glutamine. D-Glutamine + H2O <=> D-Glutamate + Ammonia (R01579, EC 3.5.1.2). Catalysed by glutaminase: ambt_03740.
L-Glutamine <=> D-Glutamine (R00579, EC 5.1.1.10). Catalysed by amino-acid racemase: ambt_21665.
2-Methylpropanoyl-CoA <=> 2-Methylprop-2-enoyl-CoA. 2-Methylpropanoyl-CoA + Acceptor <=> 2-Methylprop-2-enoyl-CoA + Reduced acceptor (R02661, EC 1.3.8.7). Catalysed by acyl-CoA dehydrogenase: ambt_06540, ambt_18510.
2-Methylprop-2-enoyl-CoA <=> (S)-3-Hydroxyisobutyryl-CoA. 2-Methylprop-2-enoyl-CoA + H2O <=> (S)-3-Hydroxyisobutyryl-CoA (R04224, EC 4.2.1.17). Catalysed by enoyl-CoA hydratase: ambt_03365, ambt_04880; 3-hydroxyacyl-CoA dehydrogenase / enoyl-CoA hydratase / 3-hydroxybutyryl-CoA epimerase: fadJ; 3-hydroxyacyl-CoA dehydrogenase / enoyl-CoA hydratase / 3-hydroxybutyryl-CoA epimerase / enoyl-CoA isomerase: fadB.
(S)-3-Hydroxyisobutyrate <=> (S)-Methylmalonate semialdehyde. (S)-3-Hydroxyisobutyrate + NAD+ <=> (S)-Methylmalonate semialdehyde + NADH + H+ (R05066, EC 1.1.1.31). Catalysed by 3-hydroxyisobutyrate dehydrogenase: ambt_07740, ambt_18535.
(S)-Methylmalonate semialdehyde <=> Propanoyl-CoA. (S)-Methylmalonate semialdehyde + CoA + NAD+ <=> Propanoyl-CoA + CO2 + NADH + H+ (R00935, EC 1.2.1.27). Catalysed by malonate-semialdehyde dehydrogenase (acetylating) / methylmalonate-semialdehyde dehydrogenase: ambt_18370, ambt_18540.
(S)-Methylmalonate semialdehyde <=> Methylmalonate. (S)-Methylmalonate semialdehyde + NAD+ + H2O <=> Methylmalonate + NADH + H+ (R03869, EC 1.2.1.3). Catalysed by aldehyde dehydrogenase (NAD+): ambt_15795.
(S)-Methylmalonate semialdehyde <=> L-3-Aminoisobutanoate. L-Alanine + (S)-Methylmalonate semialdehyde <=> Pyruvate + L-3-Aminoisobutanoate (R04187, EC 2.6.1.18). Catalysed by beta-alanine--pyruvate transaminase: ambt_18375.
2-Methylpropanoyl-CoA <=> [Dihydrolipoyllysine-residue (2-methylpropanoyl)transferase] S-(2-methylpropanoyl)dihydrolipoyllysine. 2-Methylpropanoyl-CoA + Enzyme N6-(dihydrolipoyl)lysine <=> CoA + [Dihydrolipoyllysine-residue (2-methylpropanoyl)transferase] S-(2-methylpropanoyl)dihydrolipoyllysine (R02662, EC 2.3.1.168). Catalysed by 2-oxoisovalerate dehydrogenase E2 component (dihydrolipoyl transacylase): ambt_07975.
(9Z,12Z,15Z)-Octadecatrienoic acid <=> Phosphatidylcholine. Phosphatidylcholine + H2O <=> 1-Acyl-sn-glycero-3-phosphocholine + (9Z,12Z,15Z)-Octadecatrienoic acid (R07859, EC 3.1.1.4). Catalysed by phospholipase A1/A2: ambt_04025, ambt_18045; TAG lipase / steryl ester hydrolase / phospholipase A2 / LPA acyltransferase: ambt_04840.
Phosphatidylcholine <=> Phosphatidate. Phosphatidylcholine + H2O <=> Phosphatidate + Choline (R01310, EC 3.1.4.4). Catalysed by phospholipase D1/2: ambt_00880.
(9Z,12Z,15Z)-Octadecatrienoic acid <=> Phosphatidylcholine. Phosphatidylcholine + H2O <=> 2-Acyl-sn-glycero-3-phosphocholine + (9Z,12Z,15Z)-Octadecatrienoic acid (R07860, EC 3.1.1.32). Catalysed by phospholipase A1/A2: ambt_04025, ambt_18045.
Phenylpyruvate <=> 2-Hydroxyphenylacetate. Phenylpyruvate + Oxygen <=> 2-Hydroxyphenylacetate + CO2 (R01372, EC 1.13.11.27). Catalysed by 4-hydroxyphenylpyruvate dioxygenase: ambt_11005.
D-Phenylalanine <=> Phenylpyruvate. D-Phenylalanine + 2-Oxoglutarate <=> Phenylpyruvate + D-Glutamate (R01582, EC 2.6.1.21). Catalysed by D-alanine transaminase: ambt_09200.
2-Phenylacetamide <=> Phenylacetic acid. 2-Phenylacetamide + H2O <=> Phenylacetic acid + Ammonia (R02540, EC 3.5.1.4). Catalysed by amidase: ambt_10735, ambt_21085.
2,5-Dihydroxybenzoate <=> Maleylpyruvate. 2,5-Dihydroxybenzoate + Oxygen <=> Maleylpyruvate (R02656, EC 1.13.11.4). Catalysed by gentisate 1,2-dioxygenase: ambt_17930, ambt_17985.
3-Fumarylpyruvate <=> Fumarate + Pyruvate. 3-Fumarylpyruvate + H2O <=> Fumarate + Pyruvate (R01085, EC 3.7.1.20). Catalysed by fumarylpyruvate hydrolase: ambt_17925, ambt_17980.
L-Phenylalanine <=> 2-Phenylacetamide. L-Phenylalanine + Oxygen <=> 2-Phenylacetamide + CO2 (R00698, EC 1.11.1.21). Catalysed by catalase-peroxidase: ambt_00425, ambt_00900.
L-Phenylalanine <=> L-Tyrosine. Tetrahydrobiopterin + L-Phenylalanine + Oxygen <=> Dihydrobiopterin + L-Tyrosine + H2O (R01795, EC 1.14.16.1). Catalysed by phenylalanine-4-hydroxylase: phhA (ambt_13010).
Mandelonitrile <=> Prunasin. Prunasin + H2O <=> Mandelonitrile + D-Glucose (R02558, EC 3.2.1.21). Catalysed by beta-glucosidase: ambt_20070; beta-glucosidase: ambt_20025, ambt_22090.
Prunasin <=> Amygdalin. Prunasin + D-Glucose <=> Amygdalin + H2O (R02985, EC 3.2.1.21). Catalysed by beta-glucosidase: ambt_20070; beta-glucosidase: ambt_20025, ambt_22090.
Quercetin <=> Isoquercitrin. Isoquercitrin + H2O <=> Quercetin + beta-D-Glucose (R13065, EC 3.2.1.21). Catalysed by beta-glucosidase: ambt_20070; beta-glucosidase: ambt_20025, ambt_22090.
4-Coumaryl alcohol <=> p-Hydroxyphenyl lignin (R04007, EC 1.11.1.21). Catalysed by catalase-peroxidase: ambt_00425, ambt_00900.
Coniferyl alcohol <=> Guaiacyl lignin (R02596, EC 1.11.1.21). Catalysed by catalase-peroxidase: ambt_00425, ambt_00900.
Sinapyl alcohol <=> Syringyl lignin (R03919, EC 1.11.1.21). Catalysed by catalase-peroxidase: ambt_00425, ambt_00900.
Itaconate <=> Itaconyl-CoA. ATP + Itaconate + CoA <=> ADP + Orthophosphate + Itaconyl-CoA (R02404, EC 6.2.1.5). Catalysed by succinyl-CoA synthetase alpha subunit: ambt_07590; succinyl-CoA synthetase beta subunit: ambt_07585.
Glycerone phosphate <=> Methylglyoxal. Glycerone phosphate <=> Methylglyoxal + Orthophosphate (R01016, EC 4.2.3.3). Catalysed by methylglyoxal synthase: mgsA (ambt_16070).
GTP <=> GMP. GTP + H2O <=> GMP + Diphosphate (R00426, EC 3.6.1.9). Catalysed by nucleoside triphosphate diphosphatase: ambt_14730.
GTP <=> Guanosine 3'-diphosphate 5'-triphosphate. ATP + GTP <=> AMP + Guanosine 3'-diphosphate 5'-triphosphate (R00429, EC 2.7.6.5). Catalysed by GTP pyrophosphokinase: ambt_14735; GTP diphosphokinase / guanosine-3',5'-bis(diphosphate) 3'-diphosphatase: ambt_18310.
Guanosine 3'-diphosphate 5'-triphosphate <=> Guanosine 3',5'-bis(diphosphate). Guanosine 3'-diphosphate 5'-triphosphate + H2O <=> Guanosine 3',5'-bis(diphosphate) + Orthophosphate (R03409, EC 3.6.1.11, 3.6.1.40). Catalysed by exopolyphosphatase / guanosine-5'-triphosphate,3'-diphosphate pyrophosphatase: ambt_14380, ambt_15880.
Guanosine 3',5'-bis(diphosphate) <=> GDP. Guanosine 3',5'-bis(diphosphate) + H2O <=> GDP + Diphosphate (R00336, EC 3.1.7.2). Catalysed by GTP diphosphokinase / guanosine-3',5'-bis(diphosphate) 3'-diphosphatase: ambt_18310.
GDP <=> GTP. GTP + Pyruvate <=> GDP + Phosphoenolpyruvate (R00430, EC 2.7.1.40). Catalysed by pyruvate kinase: ambt_05805.
GTP <=> 3',5'-Cyclic GMP. GTP <=> 3',5'-Cyclic GMP + Diphosphate (R00434, EC 4.6.1.1). Catalysed by adenylate cyclase: ambt_09695, ambt_14410, ambt_16310; adenylate cyclase, class 1: ambt_03090.
3',5'-Cyclic GMP <=> GMP. 3',5'-Cyclic GMP + H2O <=> GMP (R01234, EC 3.1.4.17). Catalysed by 3',5'-cyclic-nucleotide phosphodiesterase: ambt_05510.
Xanthosine 5'-phosphate <=> Xanthosine. Xanthosine 5'-phosphate + H2O <=> Xanthosine + Orthophosphate (R02719, EC 3.1.3.5). Catalysed by 5'/3'-nucleotidase: ambt_15495.
Xanthosine <=> Xanthine. Xanthosine + Orthophosphate <=> Xanthine + alpha-D-Ribose 1-phosphate (R02297, EC 2.4.2.1). Catalysed by purine/pyrimidine-nucleoside phosphorylase: ambt_09725.
dGTP <=> dGMP. dGTP + H2O <=> dGMP + Diphosphate (R01855, EC 3.6.1.-). Catalysed by XTP/dITP diphosphohydrolase: ambt_14045.
dGTP <=> Deoxyguanosine. dGTP + H2O <=> Deoxyguanosine + Triphosphate (R01856, EC 3.1.5.1). Catalysed by dGTPase: ambt_09310.
Deoxyguanosine <=> dGMP. dGMP + H2O <=> Deoxyguanosine + Orthophosphate (R01968, EC 3.1.3.5, 3.1.3.89). Catalysed by 5'/3'-nucleotidase: ambt_15495; 5'-deoxynucleotidase: ambt_05925, ambt_09260.
Dihydrofolate <=> Folate. Dihydrofolate + NAD+ <=> Folate + NADH + H+ (R02235, EC 1.5.1.3). Catalysed by dihydrofolate reductase: ambt_15520.
Folate <=> Tetrahydrofolate. Tetrahydrofolate + 2 NAD+ <=> Folate + 2 NADH + 2 H+ (R00937, EC 1.5.1.3). Catalysed by dihydrofolate reductase: ambt_15520.
Tetrahydrofolate <=> 10-Formyltetrahydrofolate. 10-Formyltetrahydrofolate + H2O <=> Formate + Tetrahydrofolate (R00944, EC 3.5.1.10). Catalysed by formyltetrahydrofolate deformylase: ambt_16445.
Folinic acid <=> 5,10-Methenyltetrahydrofolate. ATP + Folinic acid + H+ <=> ADP + Orthophosphate + 5,10-Methenyltetrahydrofolate (R02301, EC 6.3.3.2). Catalysed by 5-formyltetrahydrofolate cyclo-ligase: ambt_02395.
Tetrahydrofolate <=> 10-Formyltetrahydrofolate. L-Methionyl-tRNA + 10-Formyltetrahydrofolate <=> Tetrahydrofolate + N-Formylmethionyl-tRNA (R03940, EC 2.1.2.9). Catalysed by methionyl-tRNA formyltransferase: ambt_00100.
Tetrahydrofolate <=> 5,10-Methenyltetrahydrofolate. 5'-Phosphoribosylglycinamide + 5,10-Methenyltetrahydrofolate + H2O <=> 5'-Phosphoribosyl-N-formylglycinamide + Tetrahydrofolate (R04326, EC 2.1.2.2). Catalysed by phosphoribosylglycinamide formyltransferase 1: ambt_08915.
Folate <=> Tetrahydrofolate. Tetrahydrofolate + 2 NADP+ <=> Folate + 2 NADPH + 2 H+ (R00940, EC 1.5.1.3). Catalysed by dihydrofolate reductase: ambt_15520.
Dihydrofolate <=> Folate. Dihydrofolate + NADP+ <=> Folate + NADPH + H+ (R02236, EC 1.5.1.3). Catalysed by dihydrofolate reductase: ambt_15520.
L-Methionine <=> Methanethiol. O-Acetyl-L-homoserine + Methanethiol <=> L-Methionine + Acetate (R00651, EC 2.5.1.49). Catalysed by O-acetylhomoserine (thiol)-lyase: ambt_09060, ambt_12260.
Thiosulfate <=> Sulfite. Thiosulfate + Cyanide ion <=> Sulfite + Thiocyanate (R01931, EC 2.8.1.1). Catalysed by thiosulfate/3-mercaptopyruvate sulfurtransferase: ambt_08315; thiosulfate sulfurtransferase: ambt_18660.
P1,P4-Bis(5'-adenosyl)tetraphosphate <=> ADP. P1,P4-Bis(5'-adenosyl)tetraphosphate + H2O <=> 2 ADP (R00125, EC 3.6.1.41). Catalysed by bis(5'-nucleosyl)-tetraphosphatase (symmetrical): apaH (ambt_14810).
AMP <=> Adenine. AMP + H2O <=> Adenine + D-Ribose 5-phosphate (R00182, EC 3.2.2.4). Catalysed by pyrimidine/purine-5'-nucleotide nucleosidase: ambt_13805.
Adenosine <=> Adenine. Adenosine + Orthophosphate <=> Adenine + alpha-D-Ribose 1-phosphate (R01561, EC 2.4.2.1). Catalysed by purine-nucleoside/S-methyl-5'-thioadenosine phosphorylase / adenosine deaminase: ambt_04465; purine/pyrimidine-nucleoside phosphorylase: ambt_09725.
AMP <=> Adenine. AMP + Diphosphate <=> Adenine + 5-Phospho-alpha-D-ribose 1-diphosphate (R00190, EC 2.4.2.7). Catalysed by adenine phosphoribosyltransferase: ambt_04545.
ATP <=> AMP. ATP + H2O <=> AMP + Diphosphate (R00087, EC 3.6.1.9). Catalysed by nucleoside triphosphate diphosphatase: ambt_14730.
ATP <=> 3',5'-Cyclic AMP. ATP <=> 3',5'-Cyclic AMP + Diphosphate (R00089, EC 4.6.1.1). Catalysed by adenylate cyclase: ambt_09695, ambt_14410, ambt_16310; adenylate cyclase, class 1: ambt_03090.
3',5'-Cyclic AMP <=> AMP. 3',5'-Cyclic AMP + H2O <=> AMP (R00191, EC 3.1.4.17, 3.1.4.53). Catalysed by 3',5'-cyclic-nucleotide phosphodiesterase: ambt_05510; 3',5'-cyclic-AMP phosphodiesterase: ambt_15300.
dATP <=> dADP. dATP + Pyruvate <=> dADP + Phosphoenolpyruvate (R01138, EC 2.7.1.40). Catalysed by pyruvate kinase: ambt_05805.
dADP <=> dAMP. ATP + dAMP <=> ADP + dADP (R01547, EC 2.7.4.3). Catalysed by adenylate kinase: adk.
dAMP <=> Deoxyadenosine. dAMP + H2O <=> Deoxyadenosine + Orthophosphate (R02088, EC 3.1.3.5, 3.1.3.89). Catalysed by 5'/3'-nucleotidase: ambt_15495; 5'-deoxynucleotidase: ambt_05925, ambt_09260.
Deoxyadenosine <=> Deoxyinosine. Deoxyadenosine + H2O <=> Deoxyinosine + Ammonia (R02556, EC 3.5.4.4). Catalysed by adenosine deaminase: ambt_10770.
Sulfite <=> Sulfate. Sulfite + Oxygen + H2O <=> Sulfate + Hydrogen peroxide (R00533, EC 1.8.3.1). Catalysed by sulfite oxidase: ambt_20080.
L-Methionine <=> L-Methionine S-oxide. L-Methionine + Thioredoxin disulfide + H2O <=> L-Methionine S-oxide + Thioredoxin (R02025, EC 1.8.4.14). Catalysed by L-methionine (R)-S-oxide reductase: ambt_08010.
Cob(I)yrinate a,c diamide <=> Adenosyl cobyrinate a,c diamide. Cob(I)yrinate a,c diamide + ATP <=> Adenosyl cobyrinate a,c diamide + Triphosphate (R05220, EC 2.5.1.17). Catalysed by cob(I)alamin adenosyltransferase: ambt_10415.
1-(5'-Phosphoribosyl)-5-amino-4-imidazolecarboxamide <=> 5-Amino-4-imidazolecarboxyamide. 1-(5'-Phosphoribosyl)-5-amino-4-imidazolecarboxamide + Diphosphate <=> 5-Amino-4-imidazolecarboxyamide + 5-Phospho-alpha-D-ribose 1-diphosphate (R04378, EC 2.4.2.7). Catalysed by adenine phosphoribosyltransferase: ambt_04545.
Hypoxanthine <=> Adenine. Adenine + H2O <=> Hypoxanthine + Ammonia (R01244, EC 3.5.4.2). Catalysed by adenine deaminase: ambt_10110, ambt_10810.
Dimethylallyl diphosphate <=> tRNA containing 6-isopentenyladenosine. Dimethylallyl diphosphate + tRNA adenine <=> Diphosphate + tRNA containing 6-isopentenyladenosine (R01122, EC 2.5.1.75). Catalysed by tRNA dimethylallyltransferase: ambt_19865.
3-Methyl-2-oxobutanoic acid <=> L-Valine. L-Valine + Pyruvate <=> 3-Methyl-2-oxobutanoic acid + L-Alanine (R01215, EC 2.6.1.66). Catalysed by alanine-synthesizing transaminase: ambt_09255.
3-Methyl-2-oxobutanoic acid <=> L-Valine. L-Valine + H2O + NAD+ <=> 3-Methyl-2-oxobutanoic acid + Ammonia + NADH + H+ (R01434, EC 1.4.1.9). Catalysed by leucine dehydrogenase: ambt_12985.
3-Methyl-2-oxobutanoic acid <=> [Dihydrolipoyllysine-residue (2-methylpropanoyl)transferase] S-(2-methylpropanoyl)dihydrolipoyllysine. 3-Methyl-2-oxobutanoic acid + Enzyme N6-(lipoyl)lysine <=> [Dihydrolipoyllysine-residue (2-methylpropanoyl)transferase] S-(2-methylpropanoyl)dihydrolipoyllysine + CO2 (R01701, EC 1.2.4.4). Catalysed by 2-oxoisovalerate dehydrogenase E1 component subunit alpha: ambt_07965; 2-oxoisovalerate dehydrogenase E1 component subunit beta: ambt_07970.
2-Oxobutanoate <=> 2-(alpha-Hydroxypropyl)thiamine diphosphate. 2-Oxobutanoate + Thiamin diphosphate <=> 2-(alpha-Hydroxypropyl)thiamine diphosphate + CO2 (R10996, EC 1.2.4.4). Catalysed by 2-oxoisovalerate dehydrogenase E1 component subunit alpha: ambt_07965; 2-oxoisovalerate dehydrogenase E1 component subunit beta: ambt_07970.
2-(alpha-Hydroxypropyl)thiamine diphosphate <=> Enzyme N6-(S-propyldihydrolipoyl)lysine. 2-(alpha-Hydroxypropyl)thiamine diphosphate + Enzyme N6-(lipoyl)lysine <=> Enzyme N6-(S-propyldihydrolipoyl)lysine + Thiamin diphosphate (R10997, EC 1.2.4.4). Catalysed by 2-oxoisovalerate dehydrogenase E1 component subunit alpha: ambt_07965; 2-oxoisovalerate dehydrogenase E1 component subunit beta: ambt_07970.
(S)-3-Methyl-2-oxopentanoic acid <=> L-Isoleucine. L-Isoleucine + NAD+ + H2O <=> (S)-3-Methyl-2-oxopentanoic acid + Ammonia + NADH + H+ (R02196, EC 1.4.1.9). Catalysed by leucine dehydrogenase: ambt_12985.
(S)-3-Methyl-2-oxopentanoic acid <=> [Dihydrolipoyllysine-residue (2-methylpropanoyl)transferase] S-(2-methylbutanoyl)dihydrolipoyllysine. (S)-3-Methyl-2-oxopentanoic acid + Enzyme N6-(lipoyl)lysine <=> [Dihydrolipoyllysine-residue (2-methylpropanoyl)transferase] S-(2-methylbutanoyl)dihydrolipoyllysine + CO2 (R04225, EC 1.2.4.4). Catalysed by 2-oxoisovalerate dehydrogenase E1 component subunit alpha: ambt_07965; 2-oxoisovalerate dehydrogenase E1 component subunit beta: ambt_07970.
(S)-2-Methylbutanoyl-CoA <=> [Dihydrolipoyllysine-residue (2-methylpropanoyl)transferase] S-(2-methylbutanoyl)dihydrolipoyllysine. (S)-2-Methylbutanoyl-CoA + Enzyme N6-(dihydrolipoyl)lysine <=> CoA + [Dihydrolipoyllysine-residue (2-methylpropanoyl)transferase] S-(2-methylbutanoyl)dihydrolipoyllysine (R03174, EC 2.3.1.168). Catalysed by 2-oxoisovalerate dehydrogenase E2 component (dihydrolipoyl transacylase): ambt_07975.
D-Fructose <=> D-Fructose 6-phosphate. ATP + D-Fructose <=> ADP + D-Fructose 6-phosphate (R00760, EC 2.7.1.4). Catalysed by fructokinase: ambt_19775.
D-Fructose 1-phosphate <=> Glycerone phosphate. D-Fructose 1-phosphate <=> Glycerone phosphate + D-Glyceraldehyde (R02568, EC 4.1.2.13). Catalysed by fructose-bisphosphate aldolase, class I: ambt_14385.
alpha-D-Glucose <=> beta-D-Glucose (R01602, EC 5.1.3.3). Catalysed by aldose 1-epimerase: ambt_17380.
beta-D-Glucose <=> beta-D-Glucose 6-phosphate. ATP + beta-D-Glucose <=> ADP + beta-D-Glucose 6-phosphate (R01600, EC 2.7.1.2). Catalysed by glucokinase: ambt_05830.
alpha-D-Glucose 6-phosphate <=> alpha-D-Glucose. Protein N(pi)-phospho-L-histidine + D-Glucose <=> Protein histidine + alpha-D-Glucose 6-phosphate (R02738, EC 2.7.1.199). Catalysed by sugar PTS system EIIA component: ambt_11020.
CTP <=> CMP. CTP + H2O <=> CMP + Diphosphate (R00515, EC 3.6.1.9, 3.6.1.-). Catalysed by nucleoside triphosphate diphosphatase: ambt_14730; nucleoside triphosphate pyrophosphatase: ambt_17140.
CMP <=> Cytosine. CMP + H2O <=> Cytosine + D-Ribose 5-phosphate (R00510, EC 3.2.2.10). Catalysed by pyrimidine/purine-5'-nucleotide nucleosidase: ambt_13805.
CMP <=> Cytidine. CMP + H2O <=> Cytidine + Orthophosphate (R00511, EC 3.1.3.5). Catalysed by 5'/3'-nucleotidase: ambt_15495.
Cytidine <=> Uridine. Cytidine + H2O <=> Uridine + Ammonia (R01878, EC 3.5.4.5). Catalysed by cytidine deaminase: ambt_07150.
Cytidine <=> Cytosine. Cytidine + Orthophosphate <=> Cytosine + alpha-D-Ribose 1-phosphate (R02296, EC 2.4.2.2). Catalysed by purine/pyrimidine-nucleoside phosphorylase: ambt_09725.
CMP <=> Cytidine. ATP + Cytidine <=> ADP + CMP (R00513, EC 2.7.1.48). Catalysed by uridine kinase: ambt_00365.
CMP <=> Cytidine. UTP + Cytidine <=> UDP + CMP (R00516). Catalysed by uridine kinase: ambt_00365.
CMP <=> Cytidine. GTP + Cytidine <=> GDP + CMP (R00517, EC 2.7.1.48). Catalysed by uridine kinase: ambt_00365.
CMP <=> Cytidine. dATP + Cytidine <=> dADP + CMP (R01548). Catalysed by uridine kinase: ambt_00365.
CMP <=> Cytidine. dGTP + Cytidine <=> dGDP + CMP (R02091). Catalysed by uridine kinase: ambt_00365.
CMP <=> Cytidine. dCTP + Cytidine <=> dCDP + CMP (R02371). Catalysed by uridine kinase: ambt_00365.
CMP <=> Cytidine. dUTP + Cytidine <=> dUDP + CMP (R02372). Catalysed by uridine kinase: ambt_00365.
CDP <=> CMP. ATP + CMP <=> ADP + CDP (R00512, EC 2.7.4.25). Catalysed by CMP/dCMP kinase: ambt_08515.
dCTP <=> dUTP. dCTP + H2O <=> dUTP + Ammonia (R02325, EC 3.5.4.13). Catalysed by dCTP deaminase: dcd (ambt_05235).
dUDP <=> dUMP. ATP + dUMP <=> ADP + dUDP (R02098, EC 2.7.4.9). Catalysed by dTMP kinase: ambt_09960.
D-Proline <=> 1-Pyrroline-2-carboxylate. D-Proline + Oxygen <=> 1-Pyrroline-2-carboxylate + Hydrogen peroxide (R02894, EC 1.4.3.3). Catalysed by D-amino-acid oxidase: ambt_05505.
Glutaconyl-1-CoA <=> Crotonoyl-CoA. Glutaconyl-1-CoA <=> Crotonoyl-CoA + CO2 (R03028, EC 1.3.8.6, 7.2.4.5). Catalysed by carboxybiotin decarboxylase: ambt_13060.
